One subsystem of Path2Models BMID000000142362, a genome-scale metabolic model of Neisseria meningitidis serogroup B / serotype 15 (strain H44/76): 14 reactions and 10 genes.
The model assigns no subsystems; reactions are grouped by the KEGG pathway of their KEGG reaction, so a group may be only a fragment of its pathway. Arrows are two-way because the pipeline did not curate directions.

reaction | equation | compartment | EC | gene rule | PMID
UDP-N-acetylmuramoyl-L-alanyl-D-glutamyl-meso-2,6-diaminoheptanedioate:D-alanyl-D-alanine ligase(ADP-forming) | H(+) + UDP-N-acetylmuramoyl-L-alanyl-D-glutamyl-6-carboxy-L-lysyl-D-alanyl-D-alanine + ADP + phosphate <=> UDP-N-acetylmuramoyl-L-alanyl-D-gamma-glutamyl-meso-2,6-diaminoheptanedioate(4-) + ATP + D-alanyl-D-alanine | intracellular | 6.3.2.10, 6.3.2.15 | NMBH4476_0410 | -
D-alanine:D-alanine ligase (ADP-forming) | H(+) + D-alanyl-D-alanine + ADP + phosphate <=> 2 D-alanine zwitterion + ATP | intracellular | 6.3.2.4 | NMBH4476_0418 | -
UDP-N-acetylmuramoyl-L-alanyl-D-glutamyl-L-lysine:alanyl-D-alanine ligase (ADP-forming) | H(+) + ADP + UDP-N-acetyl-alpha-D-muramoyl-L-alanyl-gamma-D-glutamyl-L-lysyl-D-alanyl-D-alanine + phosphate <=> ATP + D-alanyl-D-alanine + UDP-N-acetylmuramoyl-L-alanyl-D-gamma-glutamyl-L-lysine(3-) | intracellular | 6.3.2.10 | NMBH4476_0410 | -
UDP-N-acetylmuramoyl-L-alanyl-D-glutamate:(L)-meso-2,6-diaminoheptanedioate gamma-ligase (ADP-forming) | H(+) + UDP-N-acetylmuramoyl-L-alanyl-D-gamma-glutamyl-meso-2,6-diaminoheptanedioate(4-) + ADP + phosphate <=> ATP + meso-2,6-diaminopimelic acid dizwitterion + UDP-N-acetylmuramoyl-L-alanyl-D-glutamate(4-) | intracellular | 6.3.2.13 | NMBH4476_0408 | -
UDP-N-acetylmuramoyl-L-alanine:D-glutamate ligase(ADP-forming) | H(+) + ADP + phosphate + UDP-N-acetylmuramoyl-L-alanyl-D-glutamate(4-) <=> UDP-N-acetylmuramoyl-L-alaninate(3-) + ATP + D-glutamate | intracellular | 6.3.2.9 | NMBH4476_0414 | -
UDP-N-acetylmuramate:L-alanine ligase (ADP-forming) | H(+) + UDP-N-acetylmuramoyl-L-alaninate(3-) + ADP + phosphate <=> ATP + L-alanine zwitterion + UDP-N-acetyl-alpha-D-muramate | intracellular | 6.3.2.8 | NMBH4476_0417 | -
UDP-N-acetylmuramate:NADP+ oxidoreductase | H(+) + NADH(2-) + UDP-N-acetyl-3-O-(1-carboxylatovinyl)-alpha-D-glucosamine <=> UDP-N-acetyl-alpha-D-muramate + NAD(+) | intracellular | 1.1.1.158 | NMBH4476_1374 | -
UDP-N-acetylmuramate:NADP+ oxidoreductase | H(+) + UDP-N-acetyl-3-O-(1-carboxylatovinyl)-alpha-D-glucosamine + NADPH <=> NADP(+) + UDP-N-acetyl-alpha-D-muramate | intracellular | 1.1.1.158 | NMBH4476_1374 | -
undecaprenyl-diphosphate phosphohydrolase | H2O + Undecaprenyl diphosphate <=> H(+) + ditrans,octacis-undecaprenyl phosphate + phosphate | intracellular | 3.6.1.27 | NMBH4476_0400 | -
UDPMurAc(oyl-L-Ala-D-gamma-Glu-L-Lys-D-Ala-D-Ala):undecaprenyl-phosphate phospho-N-acetylmuramoyl-pentapeptide-transferase | undecaprenyldiphosphonato-N-acetylmuramoyl-L-alanyl-D-gamma-glutamyl-L-lysyl-D-alanyl-D-alanine + UMP(2-) <=> UDP-N-acetyl-alpha-D-muramoyl-L-alanyl-gamma-D-glutamyl-L-lysyl-D-alanyl-D-alanine + ditrans,octacis-undecaprenyl phosphate | intracellular | 2.7.8.13 | NMBH4476_0412 | -
UDP-N-acetylmuramoyl-L-alanyl-gamma-D-glutamyl-meso-2,6-diaminopimeloyl-D-alanyl-D-alanine:undecaprenyl-phosphate phospho-N-acetylmuramoyl-pentapeptide-transferase | UDP-N-acetylmuramoyl-L-alanyl-D-glutamyl-6-carboxy-L-lysyl-D-alanyl-D-alanine + ditrans,octacis-undecaprenyl phosphate <=> N-acetylmuramoyl-L-alanyl-D-glutamyl-meso-2,6-diaminopimelyl-D-alanyl-D-alanine-diphosphoundecaprenol + UMP(2-) | intracellular | 2.7.8.13 | NMBH4476_0412 | -
UDP-N-acetyl-D-glucosamine:undecaprenyl-diphospho-N-acetylmuramoyl-L-alanyl-gamma-D-glutamyl-meso-2,6-diaminopimeloyl-D-alanyl-D-alanine 4-beta-N-acetylglucosaminlytransferase | H(+) + N-acetylmuramoyl-L-alanyl-D-glutamyl-meso-2,6-diaminopimelyl-D-alanyl-D-alanine-diphosphoundecaprenyl-N-acetylglucosamine + UDP <=> N-acetylmuramoyl-L-alanyl-D-glutamyl-meso-2,6-diaminopimelyl-D-alanyl-D-alanine-diphosphoundecaprenol + UDP-N-acetyl-alpha-D-glucosamine(2-) | intracellular | 2.4.1.227 | NMBH4476_0416 | -
Phosphoenolpyruvate:UDP-N-acetyl-D-glucosamine 1-carboxyvinyl-transferase | UDP-N-acetyl-alpha-D-glucosamine(2-) + phosphoenolpyruvate <=> UDP-N-acetyl-3-O-(1-carboxylatovinyl)-alpha-D-glucosamine + phosphate | intracellular | 2.5.1.7 | NMBH4476_0011 | -
UDP-N-acetyl-D-glucosamine:N-acetyl-alpha-D-muramyl(oyl-L-Ala-gamma-D-Glu-L-Lys-D-Ala-D-Ala)-diphosphoundecaprenol 4-beta-N-acetylglucosaminlytransferase | H(+) + undecaprenyldiphosphonato-N-acetyl-(N-acetylglucosaminyl)muramoyl-L-alanyl-gamma-D-glutamyl-L-lysyl-D-alanyl-D-alanine + UDP <=> undecaprenyldiphosphonato-N-acetylmuramoyl-L-alanyl-D-gamma-glutamyl-L-lysyl-D-alanyl-D-alanine + UDP-N-acetyl-alpha-D-glucosamine(2-) | intracellular | 2.4.1.227 | NMBH4476_0416 | -

Subsystem: Peptidoglycan biosynthesis